One subsystem of The Consensus Genome-Scale Metabolic Model of Yeast (SysBioChalmers/workshops), a genome-scale metabolic model of Saccharomyces cerevisiae S288C: 200 reactions and 22 genes (part 2 of 2).

107. phosphatidylinositol 4-kinase (1-16:0, 2-16:1), cell envelope, EC 2.7.1.67
   ATP + 1-phosphatidyl-1D-myo-inositol (1-16:0, 2-16:1) → H+ + ADP + 1-phosphatidyl-1D-myo-inositol 4-phosphate (1-16:0, 2-16:1)  (cell envelope)
   Genes: LSB6 [YJL100W] or STT4 [YLR305C]

108. PI 4-P 5-kinase (1-16:0, 2-16:1), cell envelope, EC 2.7.1.68
   ATP + 1-phosphatidyl-1D-myo-inositol 4-phosphate (1-16:0, 2-16:1) → H+ + ADP + 1-phosphatidyl-1D-myo-inositol 4,5-bisphosphate (1-16:0, 2-16:1)  (cell envelope)
   Genes: MSS4 [YDR208W]

109. PI 4,5-P2 phosphatase (1-16:0, 2-16:1), cell envelope, EC 3.1.3.-, 3.1.3.36
   1-phosphatidyl-1D-myo-inositol 4,5-bisphosphate (1-16:0, 2-16:1) + H2O → 1-phosphatidyl-1D-myo-inositol 4-phosphate (1-16:0, 2-16:1) + phosphate  (cell envelope)
   Genes: INP51 [YIL002C] or INP52 [YNL106C] or INP53 [YOR109W]

110. PI 4-P phosphatase (1-16:0, 2-16:1), cell envelope, EC 3.1.3.-, 3.1.3.36
   1-phosphatidyl-1D-myo-inositol 4-phosphate (1-16:0, 2-16:1) + H2O → 1-phosphatidyl-1D-myo-inositol (1-16:0, 2-16:1) + phosphate  (cell envelope)
   Genes: INP52 [YNL106C] or INP53 [YOR109W]

111. PI 3,5-P2 phosphatase (1-16:1, 2-16:1), cell envelope, EC 3.1.3.-, 3.1.3.36
   H2O + 1-phosphatidyl-1D-myo-inositol 3,5-bisphosphate (1-16:1, 2-16:1) → phosphate + 1-phosphatidyl-1D-myo-inositol 3-phosphate (1-16:1, 2-16:1)  (cell envelope)
   Genes: INP52 [YNL106C] or INP53 [YOR109W]

112. PI 3-P phosphatase (1-16:1, 2-16:1), cell envelope, EC 3.1.3.-, 3.1.3.36
   H2O + 1-phosphatidyl-1D-myo-inositol 3-phosphate (1-16:1, 2-16:1) → 1-phosphatidyl-1D-myo-inositol (1-16:1, 2-16:1) + phosphate  (cell envelope)
   Genes: INP52 [YNL106C] or INP53 [YOR109W]

113. phosphatidylinositol 4-kinase (1-16:1, 2-16:1), cell envelope, EC 2.7.1.67
   ATP + 1-phosphatidyl-1D-myo-inositol (1-16:1, 2-16:1) → H+ + ADP + 1-phosphatidyl-1D-myo-inositol 4-phosphate (1-16:1, 2-16:1)  (cell envelope)
   Genes: LSB6 [YJL100W] or STT4 [YLR305C]

114. PI 4-P 5-kinase (1-16:1, 2-16:1), cell envelope, EC 2.7.1.68
   ATP + 1-phosphatidyl-1D-myo-inositol 4-phosphate (1-16:1, 2-16:1) → H+ + ADP + 1-phosphatidyl-1D-myo-inositol 4,5-bisphosphate (1-16:1, 2-16:1)  (cell envelope)
   Genes: MSS4 [YDR208W]

115. PI 4,5-P2 phosphatase (1-16:1, 2-16:1), cell envelope, EC 3.1.3.-, 3.1.3.36
   1-phosphatidyl-1D-myo-inositol 4,5-bisphosphate (1-16:1, 2-16:1) + H2O → 1-phosphatidyl-1D-myo-inositol 4-phosphate (1-16:1, 2-16:1) + phosphate  (cell envelope)
   Genes: INP51 [YIL002C] or INP52 [YNL106C] or INP53 [YOR109W]

116. PI 4-P phosphatase (1-16:1, 2-16:1), cell envelope, EC 3.1.3.-, 3.1.3.36
   1-phosphatidyl-1D-myo-inositol 4-phosphate (1-16:1, 2-16:1) + H2O → 1-phosphatidyl-1D-myo-inositol (1-16:1, 2-16:1) + phosphate  (cell envelope)
   Genes: INP52 [YNL106C] or INP53 [YOR109W]

117. PI 3,5-P2 phosphatase (1-18:0, 2-16:1), cell envelope, EC 3.1.3.-, 3.1.3.36
   H2O + 1-phosphatidyl-1D-myo-inositol 3,5-bisphosphate (1-18:0, 2-16:1) → phosphate + 1-phosphatidyl-1D-myo-inositol 3-phosphate (1-18:0, 2-16:1)  (cell envelope)
   Genes: INP52 [YNL106C] or INP53 [YOR109W]

118. PI 3-P phosphatase (1-18:0, 2-16:1), cell envelope, EC 3.1.3.-, 3.1.3.36
   H2O + 1-phosphatidyl-1D-myo-inositol 3-phosphate (1-18:0, 2-16:1) → 1-phosphatidyl-1D-myo-inositol (1-18:0, 2-16:1) + phosphate  (cell envelope)
   Genes: INP52 [YNL106C] or INP53 [YOR109W]

119. phosphatidylinositol 4-kinase (1-18:0, 2-16:1), cell envelope, EC 2.7.1.67
   ATP + 1-phosphatidyl-1D-myo-inositol (1-18:0, 2-16:1) → H+ + ADP + 1-phosphatidyl-1D-myo-inositol 4-phosphate (1-18:0, 2-16:1)  (cell envelope)
   Genes: LSB6 [YJL100W] or STT4 [YLR305C]

120. PI 4-P 5-kinase (1-18:0, 2-16:1), cell envelope, EC 2.7.1.68
   ATP + 1-phosphatidyl-1D-myo-inositol 4-phosphate (1-18:0, 2-16:1) → H+ + ADP + 1-phosphatidyl-1D-myo-inositol 4,5-bisphosphate (1-18:0, 2-16:1)  (cell envelope)
   Genes: MSS4 [YDR208W]

121. PI 4,5-P2 phosphatase (1-18:0, 2-16:1), cell envelope, EC 3.1.3.-, 3.1.3.36
   1-phosphatidyl-1D-myo-inositol 4,5-bisphosphate (1-18:0, 2-16:1) + H2O → 1-phosphatidyl-1D-myo-inositol 4-phosphate (1-18:0, 2-16:1) + phosphate  (cell envelope)
   Genes: INP51 [YIL002C] or INP52 [YNL106C] or INP53 [YOR109W]

122. PI 4-P phosphatase (1-18:0, 2-16:1), cell envelope, EC 3.1.3.-, 3.1.3.36
   1-phosphatidyl-1D-myo-inositol 4-phosphate (1-18:0, 2-16:1) + H2O → 1-phosphatidyl-1D-myo-inositol (1-18:0, 2-16:1) + phosphate  (cell envelope)
   Genes: INP52 [YNL106C] or INP53 [YOR109W]

123. PI 3,5-P2 phosphatase (1-18:1, 2-16:1), cell envelope, EC 3.1.3.-, 3.1.3.36
   H2O + 1-phosphatidyl-1D-myo-inositol 3,5-bisphosphate (1-18:1, 2-16:1) → phosphate + 1-phosphatidyl-1D-myo-inositol 3-phosphate (1-18:1, 2-16:1)  (cell envelope)
   Genes: INP52 [YNL106C] or INP53 [YOR109W]

124. PI 3-P phosphatase (1-18:1, 2-16:1), cell envelope, EC 3.1.3.-, 3.1.3.36
   H2O + 1-phosphatidyl-1D-myo-inositol 3-phosphate (1-18:1, 2-16:1) → 1-phosphatidyl-1D-myo-inositol (1-18:1, 2-16:1) + phosphate  (cell envelope)
   Genes: INP52 [YNL106C] or INP53 [YOR109W]

125. phosphatidylinositol 4-kinase (1-18:1, 2-16:1), cell envelope, EC 2.7.1.67
   ATP + 1-phosphatidyl-1D-myo-inositol (1-18:1, 2-16:1) → H+ + ADP + 1-phosphatidyl-1D-myo-inositol 4-phosphate (1-18:1, 2-16:1)  (cell envelope)
   Genes: LSB6 [YJL100W] or STT4 [YLR305C]

126. PI 4-P 5-kinase (1-18:1, 2-16:1), cell envelope, EC 2.7.1.68
   ATP + 1-phosphatidyl-1D-myo-inositol 4-phosphate (1-18:1, 2-16:1) → H+ + ADP + 1-phosphatidyl-1D-myo-inositol 4,5-bisphosphate (1-18:1, 2-16:1)  (cell envelope)
   Genes: MSS4 [YDR208W]

127. PI 4,5-P2 phosphatase (1-18:1, 2-16:1), cell envelope, EC 3.1.3.-, 3.1.3.36
   1-phosphatidyl-1D-myo-inositol 4,5-bisphosphate (1-18:1, 2-16:1) + H2O → 1-phosphatidyl-1D-myo-inositol 4-phosphate (1-18:1, 2-16:1) + phosphate  (cell envelope)
   Genes: INP51 [YIL002C] or INP52 [YNL106C] or INP53 [YOR109W]

128. PI 4-P phosphatase (1-18:1, 2-16:1), cell envelope, EC 3.1.3.-, 3.1.3.36
   1-phosphatidyl-1D-myo-inositol 4-phosphate (1-18:1, 2-16:1) + H2O → 1-phosphatidyl-1D-myo-inositol (1-18:1, 2-16:1) + phosphate  (cell envelope)
   Genes: INP52 [YNL106C] or INP53 [YOR109W]

129. PI 3,5-P2 phosphatase (1-16:0, 2-18:1), cell envelope, EC 3.1.3.-, 3.1.3.36
   H2O + 1-phosphatidyl-1D-myo-inositol 3,5-bisphosphate (1-16:0, 2-18:1) → phosphate + 1-phosphatidyl-1D-myo-inositol 3-phosphate (1-16:0, 2-18:1)  (cell envelope)
   Genes: INP52 [YNL106C] or INP53 [YOR109W]

130. PI 3-P phosphatase (1-16:0, 2-18:1), cell envelope, EC 3.1.3.-, 3.1.3.36
   H2O + 1-phosphatidyl-1D-myo-inositol 3-phosphate (1-16:0, 2-18:1) → 1-phosphatidyl-1D-myo-inositol (1-16:0, 2-18:1) + phosphate  (cell envelope)
   Genes: INP52 [YNL106C] or INP53 [YOR109W]

131. phosphatidylinositol 4-kinase (1-16:0, 2-18:1), cell envelope, EC 2.7.1.67
   ATP + 1-phosphatidyl-1D-myo-inositol (1-16:0, 2-18:1) → H+ + ADP + 1-phosphatidyl-1D-myo-inositol 4-phosphate (1-16:0, 2-18:1)  (cell envelope)
   Genes: LSB6 [YJL100W] or STT4 [YLR305C]

132. PI 4-P 5-kinase (1-16:0, 2-18:1), cell envelope, EC 2.7.1.68
   ATP + 1-phosphatidyl-1D-myo-inositol 4-phosphate (1-16:0, 2-18:1) → H+ + ADP + 1-phosphatidyl-1D-myo-inositol 4,5-bisphosphate (1-16:0, 2-18:1)  (cell envelope)
   Genes: MSS4 [YDR208W]

133. PI 4,5-P2 phosphatase (1-16:0, 2-18:1), cell envelope, EC 3.1.3.-, 3.1.3.36
   1-phosphatidyl-1D-myo-inositol 4,5-bisphosphate (1-16:0, 2-18:1) + H2O → 1-phosphatidyl-1D-myo-inositol 4-phosphate (1-16:0, 2-18:1) + phosphate  (cell envelope)
   Genes: INP51 [YIL002C] or INP52 [YNL106C] or INP53 [YOR109W]

134. PI 4-P phosphatase (1-16:0, 2-18:1), cell envelope, EC 3.1.3.-, 3.1.3.36
   1-phosphatidyl-1D-myo-inositol 4-phosphate (1-16:0, 2-18:1) + H2O → 1-phosphatidyl-1D-myo-inositol (1-16:0, 2-18:1) + phosphate  (cell envelope)
   Genes: INP52 [YNL106C] or INP53 [YOR109W]

135. PI 3,5-P2 phosphatase (1-16:1, 2-18:1), cell envelope, EC 3.1.3.-, 3.1.3.36
   H2O + 1-phosphatidyl-1D-myo-inositol 3,5-bisphosphate (1-16:1, 2-18:1) → phosphate + 1-phosphatidyl-1D-myo-inositol 3-phosphate (1-16:1, 2-18:1)  (cell envelope)
   Genes: INP52 [YNL106C] or INP53 [YOR109W]

136. PI 3-P phosphatase (1-16:1, 2-18:1), cell envelope, EC 3.1.3.-, 3.1.3.36
   H2O + 1-phosphatidyl-1D-myo-inositol 3-phosphate (1-16:1, 2-18:1) → 1-phosphatidyl-1D-myo-inositol (1-16:1, 2-18:1) + phosphate  (cell envelope)
   Genes: INP52 [YNL106C] or INP53 [YOR109W]

137. phosphatidylinositol 4-kinase (1-16:1, 2-18:1), cell envelope, EC 2.7.1.67
   ATP + 1-phosphatidyl-1D-myo-inositol (1-16:1, 2-18:1) → H+ + ADP + 1-phosphatidyl-1D-myo-inositol 4-phosphate (1-16:1, 2-18:1)  (cell envelope)
   Genes: LSB6 [YJL100W] or STT4 [YLR305C]

138. PI 4-P 5-kinase (1-16:1, 2-18:1), cell envelope, EC 2.7.1.68
   ATP + 1-phosphatidyl-1D-myo-inositol 4-phosphate (1-16:1, 2-18:1) → H+ + ADP + 1-phosphatidyl-1D-myo-inositol 4,5-bisphosphate (1-16:1, 2-18:1)  (cell envelope)
   Genes: MSS4 [YDR208W]

139. PI 4,5-P2 phosphatase (1-16:1, 2-18:1), cell envelope, EC 3.1.3.-, 3.1.3.36
   1-phosphatidyl-1D-myo-inositol 4,5-bisphosphate (1-16:1, 2-18:1) + H2O → 1-phosphatidyl-1D-myo-inositol 4-phosphate (1-16:1, 2-18:1) + phosphate  (cell envelope)
   Genes: INP51 [YIL002C] or INP52 [YNL106C] or INP53 [YOR109W]

140. PI 4-P phosphatase (1-16:1, 2-18:1), cell envelope, EC 3.1.3.-, 3.1.3.36
   1-phosphatidyl-1D-myo-inositol 4-phosphate (1-16:1, 2-18:1) + H2O → 1-phosphatidyl-1D-myo-inositol (1-16:1, 2-18:1) + phosphate  (cell envelope)
   Genes: INP52 [YNL106C] or INP53 [YOR109W]

141. PI 3,5-P2 phosphatase (1-18:0, 2-18:1), cell envelope, EC 3.1.3.-, 3.1.3.36
   H2O + 1-phosphatidyl-1D-myo-inositol 3,5-bisphosphate (1-18:0, 2-18:1) → phosphate + 1-phosphatidyl-1D-myo-inositol 3-phosphate (1-18:0, 2-18:1)  (cell envelope)
   Genes: INP52 [YNL106C] or INP53 [YOR109W]

142. PI 3-P phosphatase (1-18:0, 2-18:1), cell envelope, EC 3.1.3.-, 3.1.3.36
   H2O + 1-phosphatidyl-1D-myo-inositol 3-phosphate (1-18:0, 2-18:1) → 1-phosphatidyl-1D-myo-inositol (1-18:0, 2-18:1) + phosphate  (cell envelope)
   Genes: INP52 [YNL106C] or INP53 [YOR109W]

143. phosphatidylinositol 4-kinase (1-18:0, 2-18:1), cell envelope, EC 2.7.1.67
   ATP + 1-phosphatidyl-1D-myo-inositol (1-18:0, 2-18:1) → H+ + ADP + 1-phosphatidyl-1D-myo-inositol 4-phosphate (1-18:0, 2-18:1)  (cell envelope)
   Genes: LSB6 [YJL100W] or STT4 [YLR305C]

144. PI 4-P 5-kinase (1-18:0, 2-18:1), cell envelope, EC 2.7.1.68
   ATP + 1-phosphatidyl-1D-myo-inositol 4-phosphate (1-18:0, 2-18:1) → H+ + ADP + 1-phosphatidyl-1D-myo-inositol 4,5-bisphosphate (1-18:0, 2-18:1)  (cell envelope)
   Genes: MSS4 [YDR208W]

145. PI 4,5-P2 phosphatase (1-18:0, 2-18:1), cell envelope, EC 3.1.3.-, 3.1.3.36
   1-phosphatidyl-1D-myo-inositol 4,5-bisphosphate (1-18:0, 2-18:1) + H2O → 1-phosphatidyl-1D-myo-inositol 4-phosphate (1-18:0, 2-18:1) + phosphate  (cell envelope)
   Genes: INP51 [YIL002C] or INP52 [YNL106C] or INP53 [YOR109W]

146. PI 4-P phosphatase (1-18:0, 2-18:1), cell envelope, EC 3.1.3.-, 3.1.3.36
   1-phosphatidyl-1D-myo-inositol 4-phosphate (1-18:0, 2-18:1) + H2O → 1-phosphatidyl-1D-myo-inositol (1-18:0, 2-18:1) + phosphate  (cell envelope)
   Genes: INP52 [YNL106C] or INP53 [YOR109W]

147. PI 3,5-P2 phosphatase (1-18:1, 2-18:1), cell envelope, EC 3.1.3.-, 3.1.3.36
   H2O + 1-phosphatidyl-1D-myo-inositol 3,5-bisphosphate (1-18:1, 2-18:1) → phosphate + 1-phosphatidyl-1D-myo-inositol 3-phosphate (1-18:1, 2-18:1)  (cell envelope)
   Genes: INP52 [YNL106C] or INP53 [YOR109W]

148. PI 3-P phosphatase (1-18:1, 2-18:1), cell envelope, EC 3.1.3.-, 3.1.3.36
   H2O + 1-phosphatidyl-1D-myo-inositol 3-phosphate (1-18:1, 2-18:1) → 1-phosphatidyl-1D-myo-inositol (1-18:1, 2-18:1) + phosphate  (cell envelope)
   Genes: INP52 [YNL106C] or INP53 [YOR109W]

149. phosphatidylinositol 4-kinase (1-18:1, 2-18:1), cell envelope, EC 2.7.1.67
   ATP + 1-phosphatidyl-1D-myo-inositol (1-18:1, 2-18:1) → H+ + ADP + 1-phosphatidyl-1D-myo-inositol 4-phosphate (1-18:1, 2-18:1)  (cell envelope)
   Genes: LSB6 [YJL100W] or STT4 [YLR305C]

150. PI 4-P 5-kinase (1-18:1, 2-18:1), cell envelope, EC 2.7.1.68
   ATP + 1-phosphatidyl-1D-myo-inositol 4-phosphate (1-18:1, 2-18:1) → H+ + ADP + 1-phosphatidyl-1D-myo-inositol 4,5-bisphosphate (1-18:1, 2-18:1)  (cell envelope)
   Genes: MSS4 [YDR208W]

151. PI 4,5-P2 phosphatase (1-18:1, 2-18:1), cell envelope, EC 3.1.3.-, 3.1.3.36
   1-phosphatidyl-1D-myo-inositol 4,5-bisphosphate (1-18:1, 2-18:1) + H2O → 1-phosphatidyl-1D-myo-inositol 4-phosphate (1-18:1, 2-18:1) + phosphate  (cell envelope)
   Genes: INP51 [YIL002C] or INP52 [YNL106C] or INP53 [YOR109W]

152. PI 4-P phosphatase (1-18:1, 2-18:1), cell envelope, EC 3.1.3.-, 3.1.3.36
   1-phosphatidyl-1D-myo-inositol 4-phosphate (1-18:1, 2-18:1) + H2O → 1-phosphatidyl-1D-myo-inositol (1-18:1, 2-18:1) + phosphate  (cell envelope)
   Genes: INP52 [YNL106C] or INP53 [YOR109W]

153. PI 3,5-P2 phosphatase (1-16:0, 2-16:1), cytoplasm, EC 3.1.3.-, 3.1.3.36
   H2O + 1-phosphatidyl-1D-myo-inositol 3,5-bisphosphate (1-16:0, 2-16:1) → phosphate + 1-phosphatidyl-1D-myo-inositol 3-phosphate (1-16:0, 2-16:1)  (cytoplasm)
   Genes: INP52 [YNL106C] or INP53 [YOR109W]

154. PI 3-P phosphatase (1-16:0, 2-16:1), cytoplasm, EC 3.1.3.-, 3.1.3.36, 3.1.3.64
   H2O + 1-phosphatidyl-1D-myo-inositol 3-phosphate (1-16:0, 2-16:1) → phosphate + 1-phosphatidyl-1D-myo-inositol (1-16:0, 2-16:1)  (cytoplasm)
   Genes: YMR1 [YJR110W] or INP52 [YNL106C] or INP53 [YOR109W]

155. PI 3,5-P2 phosphatase (1-16:1, 2-16:1), cytoplasm, EC 3.1.3.-, 3.1.3.36
   H2O + 1-phosphatidyl-1D-myo-inositol 3,5-bisphosphate (1-16:1, 2-16:1) → phosphate + 1-phosphatidyl-1D-myo-inositol 3-phosphate (1-16:1, 2-16:1)  (cytoplasm)
   Genes: INP52 [YNL106C] or INP53 [YOR109W]

156. PI 3-P phosphatase (1-16:1, 2-16:1), cytoplasm, EC 3.1.3.-, 3.1.3.36, 3.1.3.64
   H2O + 1-phosphatidyl-1D-myo-inositol 3-phosphate (1-16:1, 2-16:1) → phosphate + 1-phosphatidyl-1D-myo-inositol (1-16:1, 2-16:1)  (cytoplasm)
   Genes: YMR1 [YJR110W] or INP52 [YNL106C] or INP53 [YOR109W]

157. PI 3,5-P2 phosphatase (1-18:0, 2-16:1), cytoplasm, EC 3.1.3.-, 3.1.3.36
   H2O + 1-phosphatidyl-1D-myo-inositol 3,5-bisphosphate (1-18:0, 2-16:1) → phosphate + 1-phosphatidyl-1D-myo-inositol 3-phosphate (1-18:0, 2-16:1)  (cytoplasm)
   Genes: INP52 [YNL106C] or INP53 [YOR109W]

158. PI 3-P phosphatase (1-18:0, 2-16:1), cytoplasm, EC 3.1.3.-, 3.1.3.36, 3.1.3.64
   H2O + 1-phosphatidyl-1D-myo-inositol 3-phosphate (1-18:0, 2-16:1) → phosphate + 1-phosphatidyl-1D-myo-inositol (1-18:0, 2-16:1)  (cytoplasm)
   Genes: YMR1 [YJR110W] or INP52 [YNL106C] or INP53 [YOR109W]

159. PI 3,5-P2 phosphatase (1-18:1, 2-16:1), cytoplasm, EC 3.1.3.-, 3.1.3.36
   H2O + 1-phosphatidyl-1D-myo-inositol 3,5-bisphosphate (1-18:1, 2-16:1) → phosphate + 1-phosphatidyl-1D-myo-inositol 3-phosphate (1-18:1, 2-16:1)  (cytoplasm)
   Genes: INP52 [YNL106C] or INP53 [YOR109W]

160. PI 3-P phosphatase (1-18:1, 2-16:1), cytoplasm, EC 3.1.3.-, 3.1.3.36, 3.1.3.64
   H2O + 1-phosphatidyl-1D-myo-inositol 3-phosphate (1-18:1, 2-16:1) → phosphate + 1-phosphatidyl-1D-myo-inositol (1-18:1, 2-16:1)  (cytoplasm)
   Genes: YMR1 [YJR110W] or INP52 [YNL106C] or INP53 [YOR109W]

161. PI 3,5-P2 phosphatase (1-16:0, 2-18:1), cytoplasm, EC 3.1.3.-, 3.1.3.36
   H2O + 1-phosphatidyl-1D-myo-inositol 3,5-bisphosphate (1-16:0, 2-18:1) → phosphate + 1-phosphatidyl-1D-myo-inositol 3-phosphate (1-16:0, 2-18:1)  (cytoplasm)
   Genes: INP52 [YNL106C] or INP53 [YOR109W]

162. PI 3-P phosphatase (1-16:0, 2-18:1), cytoplasm, EC 3.1.3.-, 3.1.3.36, 3.1.3.64
   H2O + 1-phosphatidyl-1D-myo-inositol 3-phosphate (1-16:0, 2-18:1) → phosphate + 1-phosphatidyl-1D-myo-inositol (1-16:0, 2-18:1)  (cytoplasm)
   Genes: YMR1 [YJR110W] or INP52 [YNL106C] or INP53 [YOR109W]

163. PI 3,5-P2 phosphatase (1-16:1, 2-18:1), cytoplasm, EC 3.1.3.-, 3.1.3.36
   H2O + 1-phosphatidyl-1D-myo-inositol 3,5-bisphosphate (1-16:1, 2-18:1) → phosphate + 1-phosphatidyl-1D-myo-inositol 3-phosphate (1-16:1, 2-18:1)  (cytoplasm)
   Genes: INP52 [YNL106C] or INP53 [YOR109W]

164. PI 3-P phosphatase (1-16:1, 2-18:1), cytoplasm, EC 3.1.3.-, 3.1.3.36, 3.1.3.64
   H2O + 1-phosphatidyl-1D-myo-inositol 3-phosphate (1-16:1, 2-18:1) → phosphate + 1-phosphatidyl-1D-myo-inositol (1-16:1, 2-18:1)  (cytoplasm)
   Genes: YMR1 [YJR110W] or INP52 [YNL106C] or INP53 [YOR109W]

165. PI 3,5-P2 phosphatase (1-18:0, 2-18:1), cytoplasm, EC 3.1.3.-, 3.1.3.36
   H2O + 1-phosphatidyl-1D-myo-inositol 3,5-bisphosphate (1-18:0, 2-18:1) → phosphate + 1-phosphatidyl-1D-myo-inositol 3-phosphate (1-18:0, 2-18:1)  (cytoplasm)
   Genes: INP52 [YNL106C] or INP53 [YOR109W]

166. PI 3-P phosphatase (1-18:0, 2-18:1), cytoplasm, EC 3.1.3.-, 3.1.3.36, 3.1.3.64
   H2O + 1-phosphatidyl-1D-myo-inositol 3-phosphate (1-18:0, 2-18:1) → phosphate + 1-phosphatidyl-1D-myo-inositol (1-18:0, 2-18:1)  (cytoplasm)
   Genes: YMR1 [YJR110W] or INP52 [YNL106C] or INP53 [YOR109W]

167. PI 3,5-P2 phosphatase (1-18:1, 2-18:1), cytoplasm, EC 3.1.3.-, 3.1.3.36
   H2O + 1-phosphatidyl-1D-myo-inositol 3,5-bisphosphate (1-18:1, 2-18:1) → phosphate + 1-phosphatidyl-1D-myo-inositol 3-phosphate (1-18:1, 2-18:1)  (cytoplasm)
   Genes: INP52 [YNL106C] or INP53 [YOR109W]

168. PI 3-P phosphatase (1-18:1, 2-18:1), cytoplasm, EC 3.1.3.-, 3.1.3.36, 3.1.3.64
   H2O + 1-phosphatidyl-1D-myo-inositol 3-phosphate (1-18:1, 2-18:1) → phosphate + 1-phosphatidyl-1D-myo-inositol (1-18:1, 2-18:1)  (cytoplasm)
   Genes: YMR1 [YJR110W] or INP52 [YNL106C] or INP53 [YOR109W]

169. PI 4,5-P2 phosphatase (1-16:0, 2-16:1), cytoplasm, EC 3.1.3.-, 3.1.3.36
   H2O + 1-phosphatidyl-1D-myo-inositol 4,5-bisphosphate (1-16:0, 2-16:1) → phosphate + 1-phosphatidyl-1D-myo-inositol 4-phosphate (1-16:0, 2-16:1)  (cytoplasm)
   Genes: INP51 [YIL002C] or INP52 [YNL106C] or INP53 [YOR109W]

170. PI 4-P phosphatase (1-16:0, 2-16:1), cytoplasm, EC 3.1.3.-, 3.1.3.36
   H2O + 1-phosphatidyl-1D-myo-inositol 4-phosphate (1-16:0, 2-16:1) → phosphate + 1-phosphatidyl-1D-myo-inositol (1-16:0, 2-16:1)  (cytoplasm)
   Genes: INP52 [YNL106C] or INP53 [YOR109W]

171. PI 4,5-P2 phosphatase (1-16:1, 2-16:1), cytoplasm, EC 3.1.3.-, 3.1.3.36
   H2O + 1-phosphatidyl-1D-myo-inositol 4,5-bisphosphate (1-16:1, 2-16:1) → phosphate + 1-phosphatidyl-1D-myo-inositol 4-phosphate (1-16:1, 2-16:1)  (cytoplasm)
   Genes: INP51 [YIL002C] or INP52 [YNL106C] or INP53 [YOR109W]

172. PI 4-P phosphatase (1-16:1, 2-16:1), cytoplasm, EC 3.1.3.-, 3.1.3.36
   H2O + 1-phosphatidyl-1D-myo-inositol 4-phosphate (1-16:1, 2-16:1) → phosphate + 1-phosphatidyl-1D-myo-inositol (1-16:1, 2-16:1)  (cytoplasm)
   Genes: INP52 [YNL106C] or INP53 [YOR109W]

173. PI 4,5-P2 phosphatase (1-18:0, 2-16:1), cytoplasm, EC 3.1.3.-, 3.1.3.36
   H2O + 1-phosphatidyl-1D-myo-inositol 4,5-bisphosphate (1-18:0, 2-16:1) → phosphate + 1-phosphatidyl-1D-myo-inositol 4-phosphate (1-18:0, 2-16:1)  (cytoplasm)
   Genes: INP51 [YIL002C] or INP52 [YNL106C] or INP53 [YOR109W]

174. PI 4-P phosphatase (1-18:0, 2-16:1), cytoplasm, EC 3.1.3.-, 3.1.3.36
   H2O + 1-phosphatidyl-1D-myo-inositol 4-phosphate (1-18:0, 2-16:1) → phosphate + 1-phosphatidyl-1D-myo-inositol (1-18:0, 2-16:1)  (cytoplasm)
   Genes: INP52 [YNL106C] or INP53 [YOR109W]

175. PI 4,5-P2 phosphatase (1-18:1, 2-16:1), cytoplasm, EC 3.1.3.-, 3.1.3.36
   H2O + 1-phosphatidyl-1D-myo-inositol 4,5-bisphosphate (1-18:1, 2-16:1) → phosphate + 1-phosphatidyl-1D-myo-inositol 4-phosphate (1-18:1, 2-16:1)  (cytoplasm)
   Genes: INP51 [YIL002C] or INP52 [YNL106C] or INP53 [YOR109W]

176. PI 4-P phosphatase (1-18:1, 2-16:1), cytoplasm, EC 3.1.3.-, 3.1.3.36
   H2O + 1-phosphatidyl-1D-myo-inositol 4-phosphate (1-18:1, 2-16:1) → phosphate + 1-phosphatidyl-1D-myo-inositol (1-18:1, 2-16:1)  (cytoplasm)
   Genes: INP52 [YNL106C] or INP53 [YOR109W]

177. PI 4,5-P2 phosphatase (1-16:0, 2-18:1), cytoplasm, EC 3.1.3.-, 3.1.3.36
   H2O + 1-phosphatidyl-1D-myo-inositol 4,5-bisphosphate (1-16:0, 2-18:1) → phosphate + 1-phosphatidyl-1D-myo-inositol 4-phosphate (1-16:0, 2-18:1)  (cytoplasm)
   Genes: INP51 [YIL002C] or INP52 [YNL106C] or INP53 [YOR109W]

178. PI 4-P phosphatase (1-16:0, 2-18:1), cytoplasm, EC 3.1.3.-, 3.1.3.36
   H2O + 1-phosphatidyl-1D-myo-inositol 4-phosphate (1-16:0, 2-18:1) → phosphate + 1-phosphatidyl-1D-myo-inositol (1-16:0, 2-18:1)  (cytoplasm)
   Genes: INP52 [YNL106C] or INP53 [YOR109W]

179. PI 4,5-P2 phosphatase (1-16:1, 2-18:1), cytoplasm, EC 3.1.3.-, 3.1.3.36
   H2O + 1-phosphatidyl-1D-myo-inositol 4,5-bisphosphate (1-16:1, 2-18:1) → phosphate + 1-phosphatidyl-1D-myo-inositol 4-phosphate (1-16:1, 2-18:1)  (cytoplasm)
   Genes: INP51 [YIL002C] or INP52 [YNL106C] or INP53 [YOR109W]

180. PI 4-P phosphatase (1-16:1, 2-18:1), cytoplasm, EC 3.1.3.-, 3.1.3.36
   H2O + 1-phosphatidyl-1D-myo-inositol 4-phosphate (1-16:1, 2-18:1) → phosphate + 1-phosphatidyl-1D-myo-inositol (1-16:1, 2-18:1)  (cytoplasm)
   Genes: INP52 [YNL106C] or INP53 [YOR109W]

181. PI 4,5-P2 phosphatase (1-18:0, 2-18:1), cytoplasm, EC 3.1.3.-, 3.1.3.36
   H2O + 1-phosphatidyl-1D-myo-inositol 4,5-bisphosphate (1-18:0, 2-18:1) → phosphate + 1-phosphatidyl-1D-myo-inositol 4-phosphate (1-18:0, 2-18:1)  (cytoplasm)
   Genes: INP51 [YIL002C] or INP52 [YNL106C] or INP53 [YOR109W]

182. PI 4-P phosphatase (1-18:0, 2-18:1), cytoplasm, EC 3.1.3.-, 3.1.3.36
   H2O + 1-phosphatidyl-1D-myo-inositol 4-phosphate (1-18:0, 2-18:1) → phosphate + 1-phosphatidyl-1D-myo-inositol (1-18:0, 2-18:1)  (cytoplasm)
   Genes: INP52 [YNL106C] or INP53 [YOR109W]

183. PI 4,5-P2 phosphatase (1-18:1, 2-18:1), cytoplasm, EC 3.1.3.-, 3.1.3.36
   H2O + 1-phosphatidyl-1D-myo-inositol 4,5-bisphosphate (1-18:1, 2-18:1) → phosphate + 1-phosphatidyl-1D-myo-inositol 4-phosphate (1-18:1, 2-18:1)  (cytoplasm)
   Genes: INP51 [YIL002C] or INP52 [YNL106C] or INP53 [YOR109W]

184. PI 4-P phosphatase (1-18:1, 2-18:1), cytoplasm, EC 3.1.3.-, 3.1.3.36
   H2O + 1-phosphatidyl-1D-myo-inositol 4-phosphate (1-18:1, 2-18:1) → phosphate + 1-phosphatidyl-1D-myo-inositol (1-18:1, 2-18:1)  (cytoplasm)
   Genes: INP52 [YNL106C] or INP53 [YOR109W]

185. PI 4,5-P2 phosphatase (1-16:0, 2-16:1), ER membrane, EC 3.1.3.36
   H2O + 1-phosphatidyl-1D-myo-inositol 4,5-bisphosphate (1-16:0, 2-16:1) → phosphate + 1-phosphatidyl-1D-myo-inositol 4-phosphate (1-16:0, 2-16:1)  (endoplasmic reticulum membrane)
   Genes: INP54 [YOL065C]

186. PI 4-P phosphatase (1-16:0, 2-16:1), ER membrane, EC 3.1.3.-
   H2O + 1-phosphatidyl-1D-myo-inositol 4-phosphate (1-16:0, 2-16:1) → phosphate + 1-phosphatidyl-1D-myo-inositol (1-16:0, 2-16:1)  (endoplasmic reticulum membrane)
   Genes: SAC1 [YKL212W]

187. PI 4,5-P2 phosphatase (1-16:1, 2-16:1), ER membrane, EC 3.1.3.36
   H2O + 1-phosphatidyl-1D-myo-inositol 4,5-bisphosphate (1-16:1, 2-16:1) → phosphate + 1-phosphatidyl-1D-myo-inositol 4-phosphate (1-16:1, 2-16:1)  (endoplasmic reticulum membrane)
   Genes: INP54 [YOL065C]

188. PI 4-P phosphatase (1-16:1, 2-16:1), ER membrane, EC 3.1.3.-
   H2O + 1-phosphatidyl-1D-myo-inositol 4-phosphate (1-16:1, 2-16:1) → phosphate + 1-phosphatidyl-1D-myo-inositol (1-16:1, 2-16:1)  (endoplasmic reticulum membrane)
   Genes: SAC1 [YKL212W]

189. PI 4,5-P2 phosphatase (1-18:0, 2-16:1), ER membrane, EC 3.1.3.36
   H2O + 1-phosphatidyl-1D-myo-inositol 4,5-bisphosphate (1-18:0, 2-16:1) → phosphate + 1-phosphatidyl-1D-myo-inositol 4-phosphate (1-18:0, 2-16:1)  (endoplasmic reticulum membrane)
   Genes: INP54 [YOL065C]

190. PI 4-P phosphatase (1-18:0, 2-16:1), ER membrane, EC 3.1.3.-
   H2O + 1-phosphatidyl-1D-myo-inositol 4-phosphate (1-18:0, 2-16:1) → phosphate + 1-phosphatidyl-1D-myo-inositol (1-18:0, 2-16:1)  (endoplasmic reticulum membrane)
   Genes: SAC1 [YKL212W]

191. PI 4,5-P2 phosphatase (1-18:1, 2-16:1), ER membrane, EC 3.1.3.36
   H2O + 1-phosphatidyl-1D-myo-inositol 4,5-bisphosphate (1-18:1, 2-16:1) → phosphate + 1-phosphatidyl-1D-myo-inositol 4-phosphate (1-18:1, 2-16:1)  (endoplasmic reticulum membrane)
   Genes: INP54 [YOL065C]

192. PI 4-P phosphatase (1-18:1, 2-16:1), ER membrane, EC 3.1.3.-
   H2O + 1-phosphatidyl-1D-myo-inositol 4-phosphate (1-18:1, 2-16:1) → phosphate + 1-phosphatidyl-1D-myo-inositol (1-18:1, 2-16:1)  (endoplasmic reticulum membrane)
   Genes: SAC1 [YKL212W]

193. PI 4,5-P2 phosphatase (1-16:0, 2-18:1), ER membrane, EC 3.1.3.36
   H2O + 1-phosphatidyl-1D-myo-inositol 4,5-bisphosphate (1-16:0, 2-18:1) → phosphate + 1-phosphatidyl-1D-myo-inositol 4-phosphate (1-16:0, 2-18:1)  (endoplasmic reticulum membrane)
   Genes: INP54 [YOL065C]

194. PI 4-P phosphatase (1-16:0, 2-18:1), ER membrane, EC 3.1.3.-
   H2O + 1-phosphatidyl-1D-myo-inositol 4-phosphate (1-16:0, 2-18:1) → phosphate + 1-phosphatidyl-1D-myo-inositol (1-16:0, 2-18:1)  (endoplasmic reticulum membrane)
   Genes: SAC1 [YKL212W]

195. PI 4,5-P2 phosphatase (1-16:1, 2-18:1), ER membrane, EC 3.1.3.36
   H2O + 1-phosphatidyl-1D-myo-inositol 4,5-bisphosphate (1-16:1, 2-18:1) → phosphate + 1-phosphatidyl-1D-myo-inositol 4-phosphate (1-16:1, 2-18:1)  (endoplasmic reticulum membrane)
   Genes: INP54 [YOL065C]

196. PI 4-P phosphatase (1-16:1, 2-18:1), ER membrane, EC 3.1.3.-
   H2O + 1-phosphatidyl-1D-myo-inositol 4-phosphate (1-16:1, 2-18:1) → phosphate + 1-phosphatidyl-1D-myo-inositol (1-16:1, 2-18:1)  (endoplasmic reticulum membrane)
   Genes: SAC1 [YKL212W]

197. PI 4,5-P2 phosphatase (1-18:0, 2-18:1), ER membrane, EC 3.1.3.36
   H2O + 1-phosphatidyl-1D-myo-inositol 4,5-bisphosphate (1-18:0, 2-18:1) → phosphate + 1-phosphatidyl-1D-myo-inositol 4-phosphate (1-18:0, 2-18:1)  (endoplasmic reticulum membrane)
   Genes: INP54 [YOL065C]

198. PI 4-P phosphatase (1-18:0, 2-18:1), ER membrane, EC 3.1.3.-
   H2O + 1-phosphatidyl-1D-myo-inositol 4-phosphate (1-18:0, 2-18:1) → phosphate + 1-phosphatidyl-1D-myo-inositol (1-18:0, 2-18:1)  (endoplasmic reticulum membrane)
   Genes: SAC1 [YKL212W]

199. PI 4,5-P2 phosphatase (1-18:1, 2-18:1), ER membrane, EC 3.1.3.36
   H2O + 1-phosphatidyl-1D-myo-inositol 4,5-bisphosphate (1-18:1, 2-18:1) → phosphate + 1-phosphatidyl-1D-myo-inositol 4-phosphate (1-18:1, 2-18:1)  (endoplasmic reticulum membrane)
   Genes: INP54 [YOL065C]

200. PI 4-P phosphatase (1-18:1, 2-18:1), ER membrane, EC 3.1.3.-
   H2O + 1-phosphatidyl-1D-myo-inositol 4-phosphate (1-18:1, 2-18:1) → phosphate + 1-phosphatidyl-1D-myo-inositol (1-18:1, 2-18:1)  (endoplasmic reticulum membrane)
   Genes: SAC1 [YKL212W]

Subsystem: Inositol phosphate metabolism